07_mko_biomass_model (xinlia/BuildGEM): Tryptophan metabolism
Organism: Methylomonas koyamae
3 reactions.
The model file names no subsystems; reactions are grouped by the subsystem or pathway that their identifiers have in BiGG, VMH, KEGG or MetaCyc, so a group may be only a fragment of its pathway.

1. 3-Hydroxykynurenamine:oxygen oxidoreductase(deaminating)(flavin-containing) (3HXKYNOXDA), EC 1.4.3.4
   3-Hydroxykynurenamine + O2 → 4,8-Dihydroxyquinoline + Hydrogen peroxide + Ammonium  (cytosol)

2. 5-Hydroxytryptamine:oxygen oxidoreductase(deaminating)(flavin-containing) (5HOXINOXDA), EC 1.4.3.21, 1.4.3.22, 1.4.3.4
   Serotonin + H2O + O2 → 5-Hydroxyindoleacetaldehyde + Hydrogen peroxide + Ammonium  (cytosol)

3. Tryptamine:oxygen oxidoreductase(deaminating)(flavin-containing) (TRYPTAOX), EC 1.4.3.21, 1.4.3.22, 1.4.3.4, 1.4.3.5, 1.4.3.6, 1.5.3.17
   Tryptamine cytosol + H2O + O2 → Indole 3 acetaldehyde + Hydrogen peroxide + Ammonium  (cytosol)